halo_keggmodel_50 (Halo-GEM): Drug metabolism - other enzymes
Organism: an organism that the file does not name
12 reactions and 8 genes.

reaction | equation | compartment | EC | gene rule | PMID
R08222: 5'-deoxy-5-fluorouridine:phosphate deoxy-alpha-D-ribosyltransferase | Orthophosphate + 5'-Deoxy-5-fluorouridine -> 5-FU + 5-Deoxyribose-1-phosphate | system | 2.4.2.4 | TD01GL000925 | -
R08230: 5-fluorodeoxyuridine:phosphate deoxy-alpha-D-ribosyltransferase | 2-Deoxy-D-ribose 1-phosphate + 5-FU <-> Orthophosphate + 5-Fluorodeoxyuridine | system | 2.4.2.4 | TD01GL000925 | -
R08227: 5,6-dihydro-5-fluorouracil amidohydrolase | H2O + 5,6-Dihydro-5-fluorouracil -> alpha-Fluoro-beta-ureidopropionic acid | system | 3.5.2.2 | TD01GL003345 | -
R08228: alpha-fluoro-beta-ureidopropionic acid amidohydrolase | H2O + alpha-Fluoro-beta-ureidopropionic acid -> CO2 + Ammonia + alpha-Fluoro-beta-alanine | system | 3.5.1.6 | TD01GL003344 | -
R08236: S-adenosyl-L-methionine:6-mercaptopurin S-methyltransferase | S-Adenosyl-L-methionine + 6-Mercaptopurine -> S-Adenosyl-L-homocysteine + 6-Methylmercaptopurine | system | 2.1.1.67 | TD01GL001214 | -
R08239: S-adenosyl-L-methionine:6-thioinosine 5'-monophosphate S-methyltransferase | S-Adenosyl-L-methionine + 6-Thioinosine-5'-monophosphate -> S-Adenosyl-L-homocysteine + 6-Methylthiopurine 5'-monophosphate ribonucleotide | system | 2.1.1.67 | TD01GL001214 | -
R08240: 6-thioinosine 5'-monophosphate:NAD+ oxidoreductase | H2O + NAD+ + 6-Thioinosine-5'-monophosphate -> NADH + H+ + 6-Thioxanthine 5'-monophosphate | system | 1.1.1.205 | TD01GL000781 | -
R08244: 6-thioxanthine 5'-monophosphate:L-glutamine amido-ligase (AMP-forming) | H2O + ATP + L-Glutamine + 6-Thioxanthine 5'-monophosphate -> Diphosphate + AMP + L-Glutamate + 6-Thioguanosine monophosphate | system | 6.3.5.2 | TD01GL000782 | -
R08246: S-adenosyl-L-methionine:6-thioguanosine monophosphate S-methyltransferase | S-Adenosyl-L-methionine + 6-Thioguanosine monophosphate -> S-Adenosyl-L-homocysteine + 6-Methylthioguanosine monophosphate | system | 2.1.1.67 | TD01GL001214 | -
R11894: ATP:5-fluorouridine-diphosphate phosphotransferase | ATP + 5-Fluorouridine diphosphate -> ADP + 5-Fluorouridine triphosphate | system | 2.7.4.6 | TD01GL000661 | -
R11895: ATP:5-fluorodeoxyuridine-diphosphate phosphotransferase | ATP + 5-Fluorodeoxyuridine diphosphate -> ADP + 5-Fluorodeoxyuridine triphosphate | system | 2.7.4.6 | TD01GL000661 | -
R11906: isoniazid:hydrogen-peroxide oxidoreductase | Hydrogen peroxide + Isoniazid -> 2 H2O + Diimine + Isonicotinoyl radical | system | 1.11.1.21, 1.11.2.2 | TD01GL003441 | -